iUsti_purged (iAMB-RWTH-Aachen/Ustilago_maydis-GEM): Glycerophospholipid metabolism
Organism: an organism or community that the file does not name
9 reactions.
The model file names no subsystems; reactions are grouped by the subsystem or pathway that their identifiers have in BiGG, VMH, KEGG or MetaCyc, so a group may be only a fragment of its pathway.

reaction | equation | compartment | EC | gene rule | PMID
CHLPCTD: 2.7.7.15-RXN | phosphocholine + CTP + H+ => CDP-choline + diphosphate | cytoplasm | 2.7.7.15 | - | -
G3PD1: 1.1.1.8-RXN | dihydroxyacetone phosphate + H+ + NADH => sn-glycerol 3-phosphate + NAD+ | cytoplasm | 1.1.1.8, 1.1.1.94 | - | -
G3PAT160: Glycerol-3-phosphate acyltransferase (C16:0) | sn-glycerol 3-phosphate + a palmitoyl-[acp] <=> 1-hexadecanoyl-sn-glycerol 3-phosphate + a holo-[acyl-carrier protein] | cytoplasm | 2.3.1.15 | - | -
AGPAT160: 1-hexadecanoyl-sn-glycerol 3-phosphate O-acyltransferase (n-C16:0) | 1-hexadecanoyl-sn-glycerol 3-phosphate + a palmitoyl-[acp] => a holo-[acyl-carrier protein] + dipalmitoyl phosphatidate | cytoplasm | 2.3.1.51 | - | -
DASYN160: CDP-diacylglycerol synthetase (n-C16:0) | CTP + H+ + dipalmitoyl phosphatidate => CDP-1,2-dihexadecanoylglycerol + diphosphate | cytoplasm | 2.7.7.41 | - | -
PSSA160: Phosphatidylserine syntase (n-C16:0) | CDP-1,2-dihexadecanoylglycerol + L-serine => CMP + H+ + Phosphatidylserine (dihexadecanoyl, n-C16:0) | cytoplasm | 2.7.8.8 | - | -
PSD160: Phosphatidylserine decarboxylase (n-C16:0) | H+ + Phosphatidylserine (dihexadecanoyl, n-C16:0) => CO2 + Phosphatidylethanolamine (dihexadecanoyl, n-C16:0) | cytoplasm | 4.1.1.65 | - | -
PAPA160: Phosphatidate phosphatase (n-C16:0) | H2O + dipalmitoyl phosphatidate => 1,2-Diacyl-sn-glycerol (dihexadecanoyl, n-C16:0) + phosphate | cytoplasm | 3.1.3.4 | - | -
GLYKm: GLYCEROL-KIN-RXN | ATP + glycerol => ADP + sn-glycerol 3-phosphate + H+ | cytoplasm | 2.7.1.30 | - | -